Fatty acid synthesis in Klebsiella pneumoniae UHKPC48
Subsystem of AGORA2 Klebsiella pneumoniae UHKPC48, a genome-scale metabolic model of Klebsiella pneumoniae UHKPC48, version 2.01. It holds 137 reactions and 24 genes.
Reactions are grouped by the subsystem they have in other AGORA2 strains.

reaction | equation | compartment | EC | gene rule | PMID
acyl-CoA dehydrogenase (hexanoyl-CoA) | Flavin adenine dinucleotide oxidized + Hexanoyl-CoA (n-C6:0CoA) <=> Flavin adenine dinucleotide reduced + trans-Hex-2-enoyl-CoA | cytoplasm | 1.3.99.3 | HK51_RS05405 or WP_004151338.1 or HK51_RS05415 | -
acyl-CoA dehydrogenase (octanoyl-CoA) | Flavin adenine dinucleotide oxidized + Octanoyl-CoA (n-C8:0CoA) <=> Flavin adenine dinucleotide reduced + trans-Oct-2-enoyl-CoA | cytoplasm | 1.3.3.6, 1.3.8.7, 1.3.8.8 | WP_004151338.1 or HK51_RS05405 or HK51_RS05415 | -
3-hydroxyacyl-CoA dehydratase (3-hydroxyoctanoyl-CoA) | (S)-3-Hydroxyoctanoyl-CoA <=> Water + trans-Oct-2-enoyl-CoA | cytoplasm | 4.2.1.17 | HK51_RS15325 or HK51_RS05920 | -
acyl-CoA dehydrogenase (decanoyl-CoA) | Decanoyl-CoA (n-C10:0CoA) + Flavin adenine dinucleotide oxidized <=> trans-Dec-2-enoyl-CoA + Flavin adenine dinucleotide reduced | cytoplasm | 1.3.99.3 | HK51_RS05415 or WP_004151338.1 or HK51_RS05405 | -
3-hydroxyacyl-CoA dehydratase (3-hydroxydecanoyl-CoA) | (S)-3-Hydroxydecanoyl-CoA <=> trans-Dec-2-enoyl-CoA + Water | cytoplasm | 4.2.1.17 | HK51_RS05920 or HK51_RS15325 | -
acyl-CoA dehydrogenase (dodecanoyl-CoA) | Dodecanoyl-CoA (n-C12:0CoA) + Flavin adenine dinucleotide oxidized <=> trans-Dodec-2-enoyl-CoA + Flavin adenine dinucleotide reduced | cytoplasm | 1.3.3.6, 1.3.8.7, 1.3.8.8 | HK51_RS05405 or WP_004151338.1 or HK51_RS05415 | -
3-hydroxyacyl-CoA dehydratase (3-hydroxydodecanoyl-CoA) | (S)-3-Hydroxydodecanoyl-CoA <=> trans-Dodec-2-enoyl-CoA + Water | cytoplasm | 4.2.1.17 | HK51_RS05920 or HK51_RS15325 | -
10-methyl-trans-undec-2-enoyl-ACPNAD+ oxidoreductase (A-specific) | 10-methyl-trans-undec-2-enoyl-ACP + proton + Nicotinamide adenine dinucleotide - reduced => 10-methyl-undecanoyl-ACP + Nicotinamide adenine dinucleotide | cytoplasm | 1.3.1.9 | HK51_RS08540 | -
10-methyl-undecanoyl-ACPmalonyl-[acyl-carrier-protein] C-acyltransferase (decarboxylating) | 10-methyl-undecanoyl-ACP + proton + Malonyl-[acyl-carrier protein] => 12-methyl-3-oxo-tridecanoyl-ACP + acyl carrier protein + Carbon dioxide | cytoplasm | 2.3.1.41 | HK51_RS12115 and (HK51_RS22805 or HK51_RS12135) | -
12-methyl-3-oxo-tridecanoyl-ACPNADP+ oxidoreductase | 12-methyl-3-oxo-tridecanoyl-ACP + proton + Nicotinamide adenine dinucleotide phosphate - reduced <=> 12-methyl-3-hydroxy-tridecanoyl-ACP + Nicotinamide adenine dinucleotide phosphate | cytoplasm | 1.1.1.100 | HK51_RS11815 or HK51_RS00795 or HK51_RS25685 or HK51_RS18525 or HK51_RS12125 | -
Fatty-acyl-ACP synthase (n-C14:0ACP), reversed | acyl carrier protein + Carbon dioxide + Water + Myristoyl-ACP (n-C14:0ACP) + 2 Nicotinamide adenine dinucleotide phosphate => Dodecanoyl-ACP (n-C12:0ACP) + 3 proton + Malonyl-[acyl-carrier protein] + 2 Nicotinamide adenine dinucleotide phosphate - reduced | cytoplasm | - | - | -
3-oxoacyl-[acyl-carrier-protein] synthase (n-C14:0) | Dodecanoyl-ACP (n-C12:0ACP) + proton + Malonyl-[acyl-carrier protein] => 3-Oxotetradecanoyl-[acyl-carrier protein] + acyl carrier protein + Carbon dioxide | cytoplasm | 2.3.1.41 | ((HK51_RS22805 or HK51_RS12135) and HK51_RS12115) or HK51_RS05965 | -
3-oxoacyl-[acyl-carrier-protein] reductase (n-C14:0) | 3-Oxotetradecanoyl-[acyl-carrier protein] + proton + Nicotinamide adenine dinucleotide phosphate - reduced <=> (R)-3-Hydroxytetradecanoyl-[acyl-carrier protein] + Nicotinamide adenine dinucleotide phosphate | cytoplasm | 1.1.1.100 | HK51_RS25685 or HK51_RS12125 or HK51_RS18525 or HK51_RS11815 or HK51_RS00795 | -
3-hydroxyacyl-[acyl-carrier-protein] dehydratase (n-C14:0) | (R)-3-Hydroxytetradecanoyl-[acyl-carrier protein] => Water + trans-Tetradec-2-enoyl-[acyl-carrier protein] | cytoplasm | 4.2.1.59 | - | -
enoyl-[acyl-carrier-protein] reductase (NADH) (n-C14:0) | proton + Nicotinamide adenine dinucleotide - reduced + trans-Tetradec-2-enoyl-[acyl-carrier protein] => Myristoyl-ACP (n-C14:0ACP) + Nicotinamide adenine dinucleotide | cytoplasm | 1.3.1.9 | HK51_RS08540 | -
3-oxoacyl-[acyl-carrier-protein] synthase (n-C16:0) | proton + Malonyl-[acyl-carrier protein] + Myristoyl-ACP (n-C14:0ACP) => 3-Oxohexadecanoyl-[acyl-carrier protein] + acyl carrier protein + Carbon dioxide | cytoplasm | 2.3.1.41 | ((HK51_RS12135 or HK51_RS22805) and HK51_RS12115) or HK51_RS05965 | -
3-oxoacyl-[acyl-carrier-protein] reductase (n-C16:0) | 3-Oxohexadecanoyl-[acyl-carrier protein] + proton + Nicotinamide adenine dinucleotide phosphate - reduced <=> R-3-hydroxypalmitoyl-[acyl-carrier protein] + Nicotinamide adenine dinucleotide phosphate | cytoplasm | 1.1.1.100 | HK51_RS11815 or HK51_RS00795 or HK51_RS25685 or HK51_RS12125 or HK51_RS18525 | -
3-oxoacyl-[acyl-carrier-protein] synthase (n-C10:0) | proton + Malonyl-[acyl-carrier protein] + Octanoyl-ACP (n-C8:0ACP) => 3-Oxodecanoyl-[acyl-carrier protein] + acyl carrier protein + Carbon dioxide | cytoplasm | 2.3.1.41 | (HK51_RS12115 and (HK51_RS22805 or HK51_RS12135)) or HK51_RS05965 | -
3-oxoacyl-[acyl-carrier-protein] reductase (n-C10:0) | 3-Oxodecanoyl-[acyl-carrier protein] + proton + Nicotinamide adenine dinucleotide phosphate - reduced <=> (R)-3-Hydroxydecanoyl-[acyl-carrier protein] + Nicotinamide adenine dinucleotide phosphate | cytoplasm | 1.1.1.100 | HK51_RS18525 or HK51_RS12125 or HK51_RS25685 or HK51_RS00795 or HK51_RS11815 | -
3-hydroxyacyl-[acyl-carrier-protein] dehydratase (n-C10:0) | (R)-3-Hydroxydecanoyl-[acyl-carrier protein] => Water + trans-Dec-2-enoyl-[acyl-carrier protein] | cytoplasm | 4.2.1.59 | - | -
enoyl-[acyl-carrier-protein] reductase (NADH) (n-C10:0) | proton + Nicotinamide adenine dinucleotide - reduced + trans-Dec-2-enoyl-[acyl-carrier protein] => Decanoyl-ACP (n-C10:0ACP) + Nicotinamide adenine dinucleotide | cytoplasm | 1.3.1.9 | HK51_RS08540 | -
3-oxoacyl-[acyl-carrier-protein] synthase (n-C12:0) | Decanoyl-ACP (n-C10:0ACP) + proton + Malonyl-[acyl-carrier protein] => 3-Oxododecanoyl-[acyl-carrier protein] + acyl carrier protein + Carbon dioxide | cytoplasm | 2.3.1.41 | ((HK51_RS12135 or HK51_RS22805) and HK51_RS12115) or HK51_RS05965 | -
3-oxoacyl-[acyl-carrier-protein] reductase (n-C12:0) | 3-Oxododecanoyl-[acyl-carrier protein] + proton + Nicotinamide adenine dinucleotide phosphate - reduced <=> (R)-3-Hydroxydodecanoyl-[acyl-carrier protein] + Nicotinamide adenine dinucleotide phosphate | cytoplasm | 1.1.1.100 | HK51_RS12125 or HK51_RS18525 or HK51_RS25685 or HK51_RS00795 or HK51_RS11815 | -
3-hydroxyacyl-[acyl-carrier-protein] dehydratase (n-C12:0) | (R)-3-Hydroxydodecanoyl-[acyl-carrier protein] => Water + trans-Dodec-2-enoyl-[acyl-carrier protein] | cytoplasm | 4.2.1.59 | - | -
enoyl-[acyl-carrier-protein] reductase (NADH) (n-C12:0) | proton + Nicotinamide adenine dinucleotide - reduced + trans-Dodec-2-enoyl-[acyl-carrier protein] => Dodecanoyl-ACP (n-C12:0ACP) + Nicotinamide adenine dinucleotide | cytoplasm | 1.3.1.9 | HK51_RS08540 | -
10-methyl-dodecanoyl-ACPmalonyl-[acyl-carrier-protein] C-acyltransferase (decarboxylating) | 10-methyl-dodecanoyl-ACP + proton + Malonyl-[acyl-carrier protein] => 12-methyl-3-oxo-tetra-decanoyl-ACP + acyl carrier protein + Carbon dioxide | cytoplasm | 2.3.1.41 | (HK51_RS12135 or HK51_RS22805) and HK51_RS12115 | -
12-methyl-3-oxo-tetra-decanoyl-ACPNADP+ oxidoreductase | 12-methyl-3-oxo-tetra-decanoyl-ACP + proton + Nicotinamide adenine dinucleotide phosphate - reduced <=> 12-methyl-3-hydroxy-tetra-decanoyl-ACP + Nicotinamide adenine dinucleotide phosphate | cytoplasm | 1.1.1.100 | HK51_RS00795 or HK51_RS11815 or HK51_RS18525 or HK51_RS12125 or HK51_RS25685 | -
12-methyl-3-hydroxy-tetra-decanoyl-ACP hydro-lyase | 12-methyl-3-hydroxy-tetra-decanoyl-ACP => 12-methyl-trans-tetra-dec-2-enoyl-ACP + Water | cytoplasm | 4.2.1.59 | - | -
12-methyl-trans-tetra-dec-2-enoyl-ACPNAD+ oxidoreductase (A-specific) | 12-methyl-trans-tetra-dec-2-enoyl-ACP + proton + Nicotinamide adenine dinucleotide - reduced => 12-methyl-tetra-decanoyl-ACP + Nicotinamide adenine dinucleotide | cytoplasm | 1.3.1.9 | HK51_RS08540 | -
12-methyl-tetra-decanoyl-ACPmalonyl-[acyl-carrier-protein] C-acyltransferase (decarboxylating) | 12-methyl-tetra-decanoyl-ACP + proton + Malonyl-[acyl-carrier protein] => 14-methyl-3-oxo-hexa-decanoyl-ACP + acyl carrier protein + Carbon dioxide | cytoplasm | 2.3.1.41 | (HK51_RS12135 or HK51_RS22805) and HK51_RS12115 | -
14-methyl-3-oxo-hexa-decanoyl-ACPNADP+ oxidoreductase | 14-methyl-3-oxo-hexa-decanoyl-ACP + proton + Nicotinamide adenine dinucleotide phosphate - reduced <=> 14-methyl-3-hydroxy-hexa-decanoyl-ACP + Nicotinamide adenine dinucleotide phosphate | cytoplasm | 1.1.1.100 | HK51_RS18525 or HK51_RS12125 or HK51_RS25685 or HK51_RS00795 or HK51_RS11815 | -
14-methyl-3-hydroxy-hexa-decanoyl-ACP hydro-lyase | 14-methyl-3-hydroxy-hexa-decanoyl-ACP => 14-methyl-trans-hexa-dec-2-enoyl-ACP + Water | cytoplasm | 4.2.1.59 | - | -
14-methyl-trans-hexa-dec-2-enoyl-ACPNAD+ oxidoreductase (A-specific) | 14-methyl-trans-hexa-dec-2-enoyl-ACP + proton + Nicotinamide adenine dinucleotide - reduced => 14-methyl-hexa-decanoyl-ACP + Nicotinamide adenine dinucleotide | cytoplasm | 1.3.1.9 | HK51_RS08540 | -
11-methyl-dodecanoyl-ACPmalonyl-[acyl-carrier-protein] C-acyltransferase (decarboxylating) | 11-methyl-dodecanoyl-ACP + proton + Malonyl-[acyl-carrier protein] => 13-methyl-3-oxo-tetra-decanoyl-ACP + acyl carrier protein + Carbon dioxide | cytoplasm | 2.3.1.41 | (HK51_RS22805 or HK51_RS12135) and HK51_RS12115 | -
13-methyl-3-oxo-tetra-decanoyl-ACPNADP+ oxidoreductase | 13-methyl-3-oxo-tetra-decanoyl-ACP + proton + Nicotinamide adenine dinucleotide phosphate - reduced <=> 13-methyl-3-hydroxy-tetra-decanoyl-ACP + Nicotinamide adenine dinucleotide phosphate | cytoplasm | 1.1.1.100 | HK51_RS00795 or HK51_RS11815 or HK51_RS25685 or HK51_RS12125 or HK51_RS18525 | -
13-methyl-3-hydroxy-tetra-decanoyl-ACP hydro-lyase | 13-methyl-3-hydroxy-tetra-decanoyl-ACP => 13-methyl-trans-tetra-dec-2-enoyl-ACP + Water | cytoplasm | 4.2.1.59 | - | -
13-methyl-trans-tetra-dec-2-enoyl-ACPNAD+ oxidoreductase (A-specific) | 13-methyl-trans-tetra-dec-2-enoyl-ACP + proton + Nicotinamide adenine dinucleotide - reduced => 13-methyl-tetra-decanoyl-ACP + Nicotinamide adenine dinucleotide | cytoplasm | 1.3.1.9 | HK51_RS08540 | -
13-methyl-tetra-decanoyl-ACPmalonyl-[acyl-carrier-protein] C-acyltransferase (decarboxylating) | 13-methyl-tetra-decanoyl-ACP + proton + Malonyl-[acyl-carrier protein] => 15-methyl-3-oxo-hexa-decanoyl-ACP + acyl carrier protein + Carbon dioxide | cytoplasm | 2.3.1.41 | (HK51_RS12135 or HK51_RS22805) and HK51_RS12115 | -
15-methyl-3-oxo-hexa-decanoyl-ACPNADP+ oxidoreductase | 15-methyl-3-oxo-hexa-decanoyl-ACP + proton + Nicotinamide adenine dinucleotide phosphate - reduced <=> 15-methyl-3-hydroxy-hexa-decanoyl-ACP + Nicotinamide adenine dinucleotide phosphate | cytoplasm | 1.1.1.100 | HK51_RS11815 or HK51_RS00795 or HK51_RS12125 or HK51_RS18525 or HK51_RS25685 | -
15-methyl-3-hydroxy-hexa-decanoyl-ACP hydro-lyase | 15-methyl-3-hydroxy-hexa-decanoyl-ACP => 15-methyl-trans-hexa-dec-2-enoyl-ACP + Water | cytoplasm | 4.2.1.59 | - | -
15-methyl-trans-hexa-dec-2-enoyl-ACPNAD+ oxidoreductase (A-specific) | 15-methyl-trans-hexa-dec-2-enoyl-ACP + proton + Nicotinamide adenine dinucleotide - reduced => 15-methyl-hexa-decanoyl-ACP + Nicotinamide adenine dinucleotide | cytoplasm | 1.3.1.9 | HK51_RS08540 | -
12-methyl-tridecanoyl-ACPmalonyl-[acyl-carrier-protein] C-acyltransferase (decarboxylating) | 12-methyl-tridecanoyl-ACP + proton + Malonyl-[acyl-carrier protein] => 14-methyl-3-oxo-pentadecanoyl-ACP + acyl carrier protein + Carbon dioxide | cytoplasm | 2.3.1.41 | HK51_RS12115 and (HK51_RS12135 or HK51_RS22805) | -
14-methyl-3-oxo-pentadecanoyl-ACPNADP+ oxidoreductase | 14-methyl-3-oxo-pentadecanoyl-ACP + proton + Nicotinamide adenine dinucleotide phosphate - reduced <=> 14-methyl-3-hydroxy-pentadecanoyl-ACP + Nicotinamide adenine dinucleotide phosphate | cytoplasm | 1.1.1.100 | HK51_RS00795 or HK51_RS11815 or HK51_RS18525 or HK51_RS12125 or HK51_RS25685 | -
3-oxoacyl-[acyl-carrier-protein] synthase (n-C18:0) | proton + Malonyl-[acyl-carrier protein] + Palmitoyl-ACP (n-C16:0ACP) => 3-Oxooctadecanoyl-[acyl-carrier protein] + acyl carrier protein + Carbon dioxide | cytoplasm | 2.3.1.41 | (HK51_RS22805 or HK51_RS12135) and HK51_RS12115 | -
3-oxoacyl-[acyl-carrier-protein] reductase (n-C18:0) | 3-Oxooctadecanoyl-[acyl-carrier protein] + proton + Nicotinamide adenine dinucleotide phosphate - reduced <=> (R)-3-Hydroxyoctadecanoyl-[acyl-carrier protein] + Nicotinamide adenine dinucleotide phosphate | cytoplasm | 1.1.1.100 | HK51_RS11815 or HK51_RS00795 or HK51_RS12125 or HK51_RS18525 or HK51_RS25685 | -
3-hydroxyacyl-[acyl-carrier-protein] dehydratase (n-C18:0) | (R)-3-Hydroxyoctadecanoyl-[acyl-carrier protein] => Water + trans-octadec-2-enoyl-[acyl-carrier protein] | cytoplasm | 4.2.1.59 | - | -
enoyl-[acyl-carrier-protein] reductase (NADH) (n-C18:0) | proton + Nicotinamide adenine dinucleotide - reduced + trans-octadec-2-enoyl-[acyl-carrier protein] => Nicotinamide adenine dinucleotide + Octadecanoyl-ACP (n-C18:0ACP) | cytoplasm | 1.3.1.9 | HK51_RS08540 | -
2-methylpropionyl-ACPmalonyl-[acyl-carrier-protein] C-acyltransferase (decarboxylating) | 2-methylpropionyl-ACP,isobutyryl-ACP + proton + Malonyl-[acyl-carrier protein] => 4-methyl-3-oxo-pentanoyl-ACP + acyl carrier protein + Carbon dioxide | cytoplasm | 2.3.1.41 | (HK51_RS12135 or HK51_RS22805) and HK51_RS12115 | -
4-methyl-3-oxo-pentanoyl-ACPNADP+ oxidoreductase | 4-methyl-3-oxo-pentanoyl-ACP + proton + Nicotinamide adenine dinucleotide phosphate - reduced <=> 4-methyl-3-hydroxy-pentanoyl-ACP + Nicotinamide adenine dinucleotide phosphate | cytoplasm | 1.1.1.100 | HK51_RS00795 or HK51_RS11815 or HK51_RS25685 or HK51_RS18525 or HK51_RS12125 | -
3-methylbutanoyl-ACPmalonyl-[acyl-carrier-protein] C-acyltransferase (decarboxylating) | 3-methylbutanoyl-ACP,isovaleryl-ACP + proton + Malonyl-[acyl-carrier protein] => 5-methyl-3-oxo-hexanoyl-ACP + acyl carrier protein + Carbon dioxide | cytoplasm | 2.3.1.41 | (HK51_RS12135 or HK51_RS22805) and HK51_RS12115 | -
5-methyl-3-oxo-hexanoyl-ACPNADP+ oxidoreductase | 5-methyl-3-oxo-hexanoyl-ACP + proton + Nicotinamide adenine dinucleotide phosphate - reduced <=> 5-methyl-3-hydroxy-hexanoyl-ACP + Nicotinamide adenine dinucleotide phosphate | cytoplasm | 1.1.1.100 | HK51_RS00795 or HK51_RS11815 or HK51_RS18525 or HK51_RS12125 or HK51_RS25685 | -
5-methyl-3-hydroxy-hexanoyl-ACP hydro-lyase | 5-methyl-3-hydroxy-hexanoyl-ACP => 5-methyl-trans-hex-2-enoyl-ACP + Water | cytoplasm | 4.2.1.59 | - | -
5-methyl-trans-hex-2-enoyl-ACPNAD+ oxidoreductase (A-specific) | 5-methyl-trans-hex-2-enoyl-ACP + proton + Nicotinamide adenine dinucleotide - reduced => 5-methyl-hexanoyl-ACP + Nicotinamide adenine dinucleotide | cytoplasm | 1.3.1.9 | HK51_RS08540 | -
5-methyl-hexanoyl-ACPmalonyl-[acyl-carrier-protein] C-acyltransferase (decarboxylating) | 5-methyl-hexanoyl-ACP + proton + Malonyl-[acyl-carrier protein] => 7-methyl-3-oxo-octanoyl-ACP + acyl carrier protein + Carbon dioxide | cytoplasm | 2.3.1.41 | (HK51_RS22805 or HK51_RS12135) and HK51_RS12115 | -
7-methyl-3-oxo-octanoyl-ACPNADP+ oxidoreductase | 7-methyl-3-oxo-octanoyl-ACP + proton + Nicotinamide adenine dinucleotide phosphate - reduced <=> 7-methyl-3-hydroxy-octanoyl-ACP + Nicotinamide adenine dinucleotide phosphate | cytoplasm | 1.1.1.100 | HK51_RS00795 or HK51_RS11815 or HK51_RS18525 or HK51_RS12125 or HK51_RS25685 | -
7-methyl-3-hydroxy-octanoyl-ACP hydro-lyase | 7-methyl-3-hydroxy-octanoyl-ACP => 7-methyl-trans-oct-2-enoyl-ACP + Water | cytoplasm | 4.2.1.59 | - | -
7-methyl-trans-oct-2-enoyl-ACPNAD+ oxidoreductase (A-specific) | 7-methyl-trans-oct-2-enoyl-ACP + proton + Nicotinamide adenine dinucleotide - reduced => 7-methyl-octanoyl-ACP + Nicotinamide adenine dinucleotide | cytoplasm | 1.3.1.9 | HK51_RS08540 | -
7-methyl-octanoyl-ACPmalonyl-[acyl-carrier-protein] C-acyltransferase (decarboxylating) | 7-methyl-octanoyl-ACP + proton + Malonyl-[acyl-carrier protein] => 9-methyl-3-oxo-decanoyl-ACP + acyl carrier protein + Carbon dioxide | cytoplasm | 2.3.1.41 | (HK51_RS22805 or HK51_RS12135) and HK51_RS12115 | -
9-methyl-3-oxo-decanoyl-ACPNADP+ oxidoreductase | 9-methyl-3-oxo-decanoyl-ACP + proton + Nicotinamide adenine dinucleotide phosphate - reduced <=> 9-methyl-3-hydroxy-decanoyl-ACP + Nicotinamide adenine dinucleotide phosphate | cytoplasm | 1.1.1.100 | HK51_RS11815 or HK51_RS00795 or HK51_RS25685 or HK51_RS18525 or HK51_RS12125 | -
9-methyl-3-hydroxy-decanoyl-ACP hydro-lyase | 9-methyl-3-hydroxy-decanoyl-ACP => 9-methyl-trans-dec-2-enoyl-ACP + Water | cytoplasm | 4.2.1.59 | - | -
9-methyl-trans-dec-2-enoyl-ACPNAD+ oxidoreductase (A-specific) | 9-methyl-trans-dec-2-enoyl-ACP + proton + Nicotinamide adenine dinucleotide - reduced => 9-methyl-decanoyl-ACP + Nicotinamide adenine dinucleotide | cytoplasm | 1.3.1.9 | HK51_RS08540 | -
9-methyl-decanoyl-ACPmalonyl-[acyl-carrier-protein] C-acyltransferase (decarboxylating) | 9-methyl-decanoyl-ACP + proton + Malonyl-[acyl-carrier protein] => 11-methyl-3-oxo-dodecanoyl-ACP + acyl carrier protein + Carbon dioxide | cytoplasm | 2.3.1.41 | HK51_RS12115 and (HK51_RS12135 or HK51_RS22805) | -
11-methyl-3-oxo-dodecanoyl-ACPNADP+ oxidoreductase | 11-methyl-3-oxo-dodecanoyl-ACP + proton + Nicotinamide adenine dinucleotide phosphate - reduced <=> 11-methyl-3-hydroxy-dodecanoyl-ACP + Nicotinamide adenine dinucleotide phosphate | cytoplasm | 1.1.1.100 | HK51_RS25685 or HK51_RS12125 or HK51_RS18525 or HK51_RS00795 or HK51_RS11815 | -
11-methyl-3-hydroxy-dodecanoyl-ACP hydro-lyase | 11-methyl-3-hydroxy-dodecanoyl-ACP => 11-methyl-trans-dodec-2-enoyl-ACP + Water | cytoplasm | 4.2.1.59 | - | -
11-methyl-trans-dodec-2-enoyl-ACPNAD+ oxidoreductase (A-specific) | 11-methyl-trans-dodec-2-enoyl-ACP + proton + Nicotinamide adenine dinucleotide - reduced => 11-methyl-dodecanoyl-ACP + Nicotinamide adenine dinucleotide | cytoplasm | 1.3.1.9 | HK51_RS08540 | -
4-methyl-3-oxo-hexanoyl-ACPmalonyl-[acyl-carrier-protein] C-acyltransferase (decarboxylating) | 2-methylbutanoyl-ACP,2-methylbutyryl-ACP + proton + Malonyl-[acyl-carrier protein] => 4-methyl-3-oxo-hexanoyl-ACP + acyl carrier protein + Carbon dioxide | cytoplasm | 2.3.1.41 | (HK51_RS22805 or HK51_RS12135) and HK51_RS12115 | -
4-methyl-3-oxo-hexanoyl-ACPNADP+ oxidoreductase | 4-methyl-3-oxo-hexanoyl-ACP + proton + Nicotinamide adenine dinucleotide phosphate - reduced <=> 4-methyl-3-hydroxy-hexanoyl-ACP + Nicotinamide adenine dinucleotide phosphate | cytoplasm | 1.1.1.100 | HK51_RS12125 or HK51_RS18525 or HK51_RS25685 or HK51_RS11815 or HK51_RS00795 | -
4-methyl-3-hydroxy-hexanoyl-ACP hydro-lyase | 4-methyl-3-hydroxy-hexanoyl-ACP => 4-methyl-trans-hex-2-enoyl-ACP + Water | cytoplasm | 4.2.1.59 | - | -
4-methyl-trans-hex-2-enoyl-ACPNAD+ oxidoreductase (A-specific) | 4-methyl-trans-hex-2-enoyl-ACP + proton + Nicotinamide adenine dinucleotide - reduced => 4-methyl-hexanoyl-ACP + Nicotinamide adenine dinucleotide | cytoplasm | 1.3.1.9 | HK51_RS08540 | -
4-methyl-hexanoyl-ACPmalonyl-[acyl-carrier-protein] C-acyltransferase (decarboxylating) | 4-methyl-hexanoyl-ACP + proton + Malonyl-[acyl-carrier protein] => 6-methyl-3-oxo-octanoyl-ACP + acyl carrier protein + Carbon dioxide | cytoplasm | 2.3.1.41 | (HK51_RS22805 or HK51_RS12135) and HK51_RS12115 | -
6-methyl-3-oxo-octanoyl-ACPNADP+ oxidoreductase | 6-methyl-3-oxo-octanoyl-ACP + proton + Nicotinamide adenine dinucleotide phosphate - reduced <=> 6-methyl-3-hydroxy-octanoyl-ACP + Nicotinamide adenine dinucleotide phosphate | cytoplasm | 1.1.1.100 | HK51_RS11815 or HK51_RS00795 or HK51_RS12125 or HK51_RS18525 or HK51_RS25685 | -
6-methyl-3-hydroxy-octanoyl-ACP hydro-lyase | 6-methyl-3-hydroxy-octanoyl-ACP => 6-methyl-trans-oct-2-enoyl-ACP + Water | cytoplasm | 4.2.1.59 | - | -
6-methyl-trans-oct-2-enoyl-ACPNAD+ oxidoreductase (A-specific) | 6-methyl-trans-oct-2-enoyl-ACP + proton + Nicotinamide adenine dinucleotide - reduced => 6-methyl-octanoyl-ACP + Nicotinamide adenine dinucleotide | cytoplasm | 1.3.1.9 | HK51_RS08540 | -
6-methyl-octanoyl-ACPmalonyl-[acyl-carrier-protein] C-acyltransferase (decarboxylating) | 6-methyl-octanoyl-ACP + proton + Malonyl-[acyl-carrier protein] => 8-methyl-3-oxo-decanoyl-ACP + acyl carrier protein + Carbon dioxide | cytoplasm | 2.3.1.41 | HK51_RS12115 and (HK51_RS22805 or HK51_RS12135) | -
8-methyl-3-oxo-decanoyl-ACPNADP+ oxidoreductase | 8-methyl-3-oxo-decanoyl-ACP + proton + Nicotinamide adenine dinucleotide phosphate - reduced <=> 8-methyl-3-hydroxy-decanoyl-ACP + Nicotinamide adenine dinucleotide phosphate | cytoplasm | 1.1.1.100 | HK51_RS25685 or HK51_RS12125 or HK51_RS18525 or HK51_RS11815 or HK51_RS00795 | -
8-methyl-3-hydroxy-decanoyl-ACP hydro-lyase | 8-methyl-3-hydroxy-decanoyl-ACP => 8-methyl-trans-dec-2-enoyl-ACP + Water | cytoplasm | 4.2.1.59 | - | -
8-methyl-trans-dec-2-enoyl-ACPNAD+ oxidoreductase (A-specific) | 8-methyl-trans-dec-2-enoyl-ACP + proton + Nicotinamide adenine dinucleotide - reduced => 8-methyl-decanoyl-ACP + Nicotinamide adenine dinucleotide | cytoplasm | 1.3.1.9 | HK51_RS08540 | -
8-methyl-decanoyl-ACPmalonyl-[acyl-carrier-protein] C-acyltransferase (decarboxylating) | 8-methyl-decanoyl-ACP + proton + Malonyl-[acyl-carrier protein] => 10-methyl-3-oxo-dodecanoyl-ACP + acyl carrier protein + Carbon dioxide | cytoplasm | 2.3.1.41 | (HK51_RS22805 or HK51_RS12135) and HK51_RS12115 | -
10-methyl-3-oxo-dodecanoyl-ACPNADP+ oxidoreductase | 10-methyl-3-oxo-dodecanoyl-ACP + proton + Nicotinamide adenine dinucleotide phosphate - reduced <=> 10-methyl-3-hydroxy-dodecanoyl-ACP + Nicotinamide adenine dinucleotide phosphate | cytoplasm | 1.1.1.100 | HK51_RS18525 or HK51_RS12125 or HK51_RS25685 or HK51_RS00795 or HK51_RS11815 | -
10-methyl-3-hydroxy-dodecanoyl-ACP hydro-lyase | 10-methyl-3-hydroxy-dodecanoyl-ACP => 10-methyl-trans-dodec-2-enoyl-ACP + Water | cytoplasm | 4.2.1.59 | - | -
10-methyl-trans-dodec-2-enoyl-ACPNAD+ oxidoreductase (A-specific) | 10-methyl-trans-dodec-2-enoyl-ACP + proton + Nicotinamide adenine dinucleotide - reduced => 10-methyl-dodecanoyl-ACP + Nicotinamide adenine dinucleotide | cytoplasm | 1.3.1.9 | HK51_RS08540 | -
4-methyl-pentanoyl-ACPmalonyl-[acyl-carrier-protein] C-acyltransferase (decarboxylating) | 4-methyl-pentanoyl-ACP + proton + Malonyl-[acyl-carrier protein] => 6-methyl-3-oxo-heptanoyl-ACP + acyl carrier protein + Carbon dioxide | cytoplasm | 2.3.1.41 | (HK51_RS12135 or HK51_RS22805) and HK51_RS12115 | -
6-methyl-3-oxo-heptanoyl-ACPNADP+ oxidoreductase | 6-methyl-3-oxo-heptanoyl-ACP + proton + Nicotinamide adenine dinucleotide phosphate - reduced <=> 6-methyl-3-hydroxy-heptanoyl-ACP + Nicotinamide adenine dinucleotide phosphate | cytoplasm | 1.1.1.100 | HK51_RS00795 or HK51_RS11815 or HK51_RS12125 or HK51_RS18525 or HK51_RS25685 | -
3-oxoacyl-[acyl-carrier-protein] synthase (n-C6:0) | Butyryl-ACP (n-C4:0ACP) + proton + Malonyl-[acyl-carrier protein] => 3-Oxohexanoyl-[acyl-carrier protein] + acyl carrier protein + Carbon dioxide | cytoplasm | 2.3.1.41 | ((HK51_RS12135 or HK51_RS22805) and HK51_RS12115) or HK51_RS05965 | -
3-oxoacyl-[acyl-carrier-protein] reductase (n-C6:0) | 3-Oxohexanoyl-[acyl-carrier protein] + proton + Nicotinamide adenine dinucleotide phosphate - reduced <=> (R)-3-Hydroxyhexanoyl-[acyl-carrier protein] + Nicotinamide adenine dinucleotide phosphate | cytoplasm | 1.1.1.100 | HK51_RS12125 or HK51_RS18525 or HK51_RS25685 or HK51_RS11815 or HK51_RS00795 | -
3-hydroxyacyl-[acyl-carrier-protein] dehydratase (n-C6:0) | (R)-3-Hydroxyhexanoyl-[acyl-carrier protein] => Water + trans-Hex-2-enoyl-[acyl-carrier protein] | cytoplasm | 4.2.1.59 | - | -
enoyl-[acyl-carrier-protein] reductase (NADH) (n-C6:0) | proton + Nicotinamide adenine dinucleotide - reduced + trans-Hex-2-enoyl-[acyl-carrier protein] => Hexanoyl-ACP (n-C6:0ACP) + Nicotinamide adenine dinucleotide | cytoplasm | 1.3.1.9 | HK51_RS08540 | -
3-oxoacyl-[acyl-carrier-protein] synthase (n-C8:0) | proton + Hexanoyl-ACP (n-C6:0ACP) + Malonyl-[acyl-carrier protein] => 3-Oxooctanoyl-[acyl-carrier protein] + acyl carrier protein + Carbon dioxide | cytoplasm | 2.3.1.41 | (HK51_RS12115 and (HK51_RS12135 or HK51_RS22805)) or HK51_RS05965 | -
3-oxoacyl-[acyl-carrier-protein] reductase (n-C8:0) | 3-Oxooctanoyl-[acyl-carrier protein] + proton + Nicotinamide adenine dinucleotide phosphate - reduced <=> (R)-3-Hydroxyoctanoyl-[acyl-carrier protein] + Nicotinamide adenine dinucleotide phosphate | cytoplasm | 1.1.1.100 | HK51_RS25685 or HK51_RS12125 or HK51_RS18525 or HK51_RS11815 or HK51_RS00795 | -
3-hydroxyacyl-[acyl-carrier-protein] dehydratase (n-C8:0) | (R)-3-Hydroxyoctanoyl-[acyl-carrier protein] => Water + trans-Oct-2-enoyl-[acyl-carrier protein] | cytoplasm | 4.2.1.59 | - | -
enoyl-[acyl-carrier-protein] reductase (NADH) (n-C8:0) | proton + Nicotinamide adenine dinucleotide - reduced + trans-Oct-2-enoyl-[acyl-carrier protein] => Nicotinamide adenine dinucleotide + Octanoyl-ACP (n-C8:0ACP) | cytoplasm | 1.3.1.9 | HK51_RS08540 | -
6-methyl-heptanoyl-ACPmalonyl-[acyl-carrier-protein] C-acyltransferase (decarboxylating) | 6-methyl-heptanoyl-ACP + proton + Malonyl-[acyl-carrier protein] => 8-methyl-3-oxo-nonanoyl-ACP + acyl carrier protein + Carbon dioxide | cytoplasm | 2.3.1.41 | HK51_RS12115 and (HK51_RS12135 or HK51_RS22805) | -
8-methyl-3-oxo-nonanoyl-ACPNADP+ oxidoreductase | 8-methyl-3-oxo-nonanoyl-ACP + proton + Nicotinamide adenine dinucleotide phosphate - reduced <=> 8-methyl-3-hydroxy-nonanoyl-ACP + Nicotinamide adenine dinucleotide phosphate | cytoplasm | 1.1.1.100 | HK51_RS11815 or HK51_RS00795 or HK51_RS25685 or HK51_RS12125 or HK51_RS18525 | -
8-methyl-nonanoyl-ACPmalonyl-[acyl-carrier-protein] C-acyltransferase (decarboxylating) | 8-methyl-nonanoyl-ACP + proton + Malonyl-[acyl-carrier protein] => 10-methyl-3-oxo-undecanoyl-ACP + acyl carrier protein + Carbon dioxide | cytoplasm | 2.3.1.41 | HK51_RS12115 and (HK51_RS12135 or HK51_RS22805) | -
10-methyl-3-oxo-undecanoyl-ACPNADP+ oxidoreductase | 10-methyl-3-oxo-undecanoyl-ACP + proton + Nicotinamide adenine dinucleotide phosphate - reduced <=> 10-methyl-3-hydroxy-undecanoyl-ACP + Nicotinamide adenine dinucleotide phosphate | cytoplasm | 1.1.1.100 | HK51_RS12125 or HK51_RS18525 or HK51_RS25685 or HK51_RS11815 or HK51_RS00795 | -
beta-ketoacyl-ACP synthase | Acetyl-ACP + proton + Malonyl-[acyl-carrier protein] => acyl carrier protein + Acetoacetyl-ACP + Carbon dioxide | cytoplasm | 2.3.1.41 | (HK51_RS12115 and (HK51_RS22805 or HK51_RS12135)) or HK51_RS05965 | -
3-oxoacyl-[acyl-carrier-protein] reductase (n-C4:0) | Acetoacetyl-ACP + proton + Nicotinamide adenine dinucleotide phosphate - reduced <=> (3R)-3-Hydroxyacyl-[acyl-carrier protein] + Nicotinamide adenine dinucleotide phosphate | cytoplasm | 1.1.1.100 | HK51_RS00795 or HK51_RS11815 or HK51_RS18525 or HK51_RS12125 or HK51_RS25685 | -
3-hydroxyacyl-[acyl-carrier-protein] dehydratase (n-C4:0) | (3R)-3-Hydroxyacyl-[acyl-carrier protein] => But-2-enoyl-[acyl-carrier protein] + Water | cytoplasm | 4.2.1.59 | - | -
enoyl-[acyl-carrier-protein] reductase (NADH) (n-C4:0) | But-2-enoyl-[acyl-carrier protein] + proton + Nicotinamide adenine dinucleotide - reduced => Butyryl-ACP (n-C4:0ACP) + Nicotinamide adenine dinucleotide | cytoplasm | 1.3.1.9 | HK51_RS08540 | -
12-methyl-trans-tridec-2-enoyl-ACPNAD+ oxidoreductase (A-specific) | 12-methyl-trans-tridec-2-enoyl-ACP + proton + Nicotinamide adenine dinucleotide - reduced => 12-methyl-tridecanoyl-ACP + Nicotinamide adenine dinucleotide | cytoplasm | 1.3.1.9 | HK51_RS08540 | -
14-methyl-trans-pentadec-2-enoyl-ACPNAD+ oxidoreductase (A-specific) | 14-methyl-trans-pentadec-2-enoyl-ACP + proton + Nicotinamide adenine dinucleotide - reduced => 14-methyl-pentadecanoyl-ACP + Nicotinamide adenine dinucleotide | cytoplasm | 1.3.1.9 | HK51_RS08540 | -
enoyl-[acyl-carrier-protein] reductase (NADH) (n-C16:0) | proton + Nicotinamide adenine dinucleotide - reduced + trans-Hexadec-2-enoyl-[acyl-carrier protein] => Nicotinamide adenine dinucleotide + Palmitoyl-ACP (n-C16:0ACP) | cytoplasm | 1.3.1.9 | HK51_RS08540 | -
4-methyl-trans-pent-2-enoyl-ACPNAD+ oxidoreductase (A-specific) | 4-methyl-trans-pent-2-enoyl-ACP + proton + Nicotinamide adenine dinucleotide - reduced => 4-methyl-pentanoyl-ACP + Nicotinamide adenine dinucleotide | cytoplasm | 1.3.1.9 | HK51_RS08540 | -
6-methyl-trans-hept-2-enoyl-ACPNAD+ oxidoreductase (A-specific) | 6-methyl-trans-hept-2-enoyl-ACP + proton + Nicotinamide adenine dinucleotide - reduced => 6-methyl-heptanoyl-ACP + Nicotinamide adenine dinucleotide | cytoplasm | 1.3.1.9 | HK51_RS08540 | -
8-methyl-trans-non-2-enoyl-ACPNAD+ oxidoreductase (A-specific) | 8-methyl-trans-non-2-enoyl-ACP + proton + Nicotinamide adenine dinucleotide - reduced => 8-methyl-nonanoyl-ACP + Nicotinamide adenine dinucleotide | cytoplasm | 1.3.1.9 | HK51_RS08540 | -
3-hydroxyacyl-CoA dehydratase (3-hydroxyisobutyryl-CoA) | 2-Methylprop-2-enoyl-CoA + Water => (S)-3-Hydroxyisobutyryl-CoA | cytoplasm | 4.2.1.17 | HK51_RS15325 or HK51_RS05920 | -
2-Methylprop-2-enoyl-CoA (2-Methylbut-2-enoyl-CoA) | 2-methylcrotonoyl-CoA(4-) + Water <=> (2S,3S)-3-hydroxy-2-methylbutanoyl-CoA(4-) | cytoplasm | 4.2.1.17 | HK51_RS15325 or HK51_RS05920 | -
3-hydroxyacyl-CoA dehydrogenase (2-Methylacetoacetyl-CoA) | (2S,3S)-3-hydroxy-2-methylbutanoyl-CoA(4-) + Nicotinamide adenine dinucleotide <=> 2-methylacetoacetyl-CoA(4-) + proton + Nicotinamide adenine dinucleotide - reduced | cytoplasm | 1.1.1.35 | (unknown gene and (HK51_RS05920 or HK51_RS09615 or WP_071526697.1 or HK51_RS15325)) or HK51_RS05920 or WP_071526697.1 or HK51_RS09615 or HK51_RS15325 | -
Fatty-Acid- Coenzyme A Ligase (Tetradecanoate) | ATP + Coenzyme A + tetradecanoate (n-C14:0) => AMP + Diphosphate + Tetradecanoyl-CoA (n-C14:0CoA) | cytoplasm | 6.2.1.3 | WP_002910904.1 or HK51_RS02035 or WP_004150815.1 | -
acyl-CoA dehydrogenase (tetradecanoyl-CoA) | Flavin adenine dinucleotide oxidized + Tetradecanoyl-CoA (n-C14:0CoA) <=> Flavin adenine dinucleotide reduced + trans-Tetradec-2-enoyl-CoA | cytoplasm | 1.3.3.6, 1.3.8.7, 1.3.8.8 | HK51_RS05415 or HK51_RS05405 or WP_004151338.1 | -
3-hydroxyacyl-CoA dehydratase (3-hydroxytetradecanoyl-CoA) | (S)-3-Hydroxytetradecanoyl-CoA <=> Water + trans-Tetradec-2-enoyl-CoA | cytoplasm | 4.2.1.17 | HK51_RS05920 or HK51_RS15325 | -
C160 Fatty Acid Activation | ATP + Coenzyme A + Hexadecanoate (n-C16:0) => AMP + Palmitoyl-CoA (n-C16:0CoA) + Diphosphate | cytoplasm | 6.2.1.3 | WP_004150815.1 or HK51_RS02035 or WP_002910904.1 | -
acyl-CoA dehydrogenase (hexadecanoyl-CoA) | Flavin adenine dinucleotide oxidized + Palmitoyl-CoA (n-C16:0CoA) <=> Flavin adenine dinucleotide reduced + trans-Hexadec-2-enoyl-CoA | cytoplasm | 1.3.3.6, 1.3.8.7, 1.3.8.8 | HK51_RS05415 or HK51_RS05405 or WP_004151338.1 | -
3-hydroxyacyl-CoA dehydratase (3-hydroxyhexadecanoyl-CoA) | (S)-3-Hydroxyhexadecanoyl-CoA <=> Water + trans-Hexadec-2-enoyl-CoA | cytoplasm | 4.2.1.17 | HK51_RS05920 or HK51_RS15325 | -
Fatty-Acid- Coenzyme A Ligase (Hexadecenoate) | ATP + Coenzyme A + Hexadecenoate (n-C16:1) <=> AMP + Hexadecenoyl-CoA (n-C16:1CoA) + Diphosphate | cytoplasm | - | WP_002910904.1 or HK51_RS02035 or WP_004150815.1 | -
C180 Fatty Acid Activation | ATP + Coenzyme A + octadecanoate (n-C18:0) => AMP + Diphosphate + Stearoyl-CoA (n-C18:0CoA) | cytoplasm | 6.2.1.3 | HK51_RS02035 or WP_004150815.1 or WP_002910904.1 | -
C181 Fatty Acid Activation | ATP + Coenzyme A + octadecenoate (n-C18:1) => AMP + Octadecenoyl-CoA (n-C18:1CoA) + Diphosphate | cytoplasm | 6.2.1.3 | WP_004150815.1 or HK51_RS02035 or WP_002910904.1 | -
fatty-acid--CoA ligase (ANTEISO15) | ATP + Coenzyme A + Fatty acid (Anteiso-C15:0) <=> fa4coa,Anteiso-C15:0 CoA Anteisopentadecanoyl-CoA + AMP + Diphosphate | cytoplasm | 6.2.1.3 | WP_002910904.1 or WP_004150815.1 or HK51_RS02035 | -
fatty-acid--CoA ligase (ANTEISO17) | ATP + Coenzyme A + Fatty acid (Anteiso-C17:0) <=> fa12coa,Anteiso-C17:0 CoA Anteisoheptadecanoyl-CoA + AMP + Diphosphate | cytoplasm | 6.2.1.3 | HK51_RS02035 or WP_004150815.1 or WP_002910904.1 | -
fatty-acid--CoA ligase (ISO14) | ATP + Coenzyme A + Fatty acid (Iso-C14:0) <=> AMP + fa1coa,Iso-C14:0 CoA Isotetradecanoyl-CoA + Diphosphate | cytoplasm | 6.2.1.3 | HK51_RS02035 or WP_004150815.1 or WP_002910904.1 | -
fatty-acid--CoA ligase (ISO15) | ATP + Coenzyme A + Fatty acid (Iso-C15:0) <=> AMP + fa3coa,Iso-C15:0 CoA Isopentadecanoyl-CoA + Diphosphate | cytoplasm | 6.2.1.3 | WP_004150815.1 or HK51_RS02035 or WP_002910904.1 | -
fatty-acid--CoA ligase (ISO16) | ATP + Coenzyme A + Fatty acid (iso-C16:0) <=> AMP + fa6coa,Iso-C16:0 CoA Isohexadecanoyl-CoA + Diphosphate | cytoplasm | 6.2.1.3 | HK51_RS02035 or WP_004150815.1 or WP_002910904.1 | -
fatty-acid--CoA ligase (ISO17) | ATP + Coenzyme A + Fatty acid (Iso-C17:0) <=> AMP + fa11coa, Iso-C17:0 CoA Isoheptadecanoyl-CoA + Diphosphate | cytoplasm | 6.2.1.3 | WP_004150815.1 or HK51_RS02035 or WP_002910904.1 | -
3-hydroxyacyl-CoA dehydrogenase (acetoacetyl-CoA) | Acetoacetyl-CoA + proton + Nicotinamide adenine dinucleotide - reduced <=> (S)-3-hydroxybutanoyl-CoA(4-) + Nicotinamide adenine dinucleotide | cytoplasm | 1.1.1.35 | (unknown gene and (HK51_RS15325 or HK51_RS09615 or WP_071526697.1 or HK51_RS05920)) or HK51_RS15325 or HK51_RS09615 or WP_071526697.1 or HK51_RS05920 | -
3-hydroxyacyl-CoA dehydratase (3-hydroxybutanoyl-CoA) | (S)-3-hydroxybutanoyl-CoA(4-) <=> crotonoyl-CoA(4-) + Water | cytoplasm | 4.2.1.17 | HK51_RS05920 or HK51_RS15325 | -
3-hydroxyacyl-CoA dehydrogenase (3-oxohexanoyl-CoA) | 3-Oxohexanoyl-CoA + proton + Nicotinamide adenine dinucleotide - reduced <=> (S)-3-Hydroxyhexanoyl-CoA + Nicotinamide adenine dinucleotide | cytoplasm | 1.1.1.35 | (unknown gene and (HK51_RS09615 or WP_071526697.1 or HK51_RS15325 or HK51_RS05920)) or HK51_RS05920 or HK51_RS09615 or WP_071526697.1 or HK51_RS15325 | -
3-hydroxyacyl-CoA dehydrogenase (3-oxooctanoyl-CoA) | 3-Oxooctanoyl-CoA + proton + Nicotinamide adenine dinucleotide - reduced <=> (S)-3-Hydroxyoctanoyl-CoA + Nicotinamide adenine dinucleotide | cytoplasm | 1.1.1.35 | ((WP_071526697.1 or HK51_RS09615 or HK51_RS15325 or HK51_RS05920) and unknown gene) or HK51_RS15325 or WP_071526697.1 or HK51_RS09615 or HK51_RS05920 | -
3-hydroxyacyl-CoA dehydrogenase (3-oxodecanoyl-CoA) | 3-Oxodecanoyl-CoA + proton + Nicotinamide adenine dinucleotide - reduced <=> (S)-3-Hydroxydecanoyl-CoA + Nicotinamide adenine dinucleotide | cytoplasm | 1.1.1.35 | ((HK51_RS15325 or WP_071526697.1 or HK51_RS09615 or HK51_RS05920) and unknown gene) or WP_071526697.1 or HK51_RS09615 or HK51_RS15325 or HK51_RS05920 | -
3-hydroxyacyl-CoA dehydrogenase (3-oxododecanoyl-CoA) | 3-Oxododecanoyl-CoA + proton + Nicotinamide adenine dinucleotide - reduced <=> (S)-3-Hydroxydodecanoyl-CoA + Nicotinamide adenine dinucleotide | cytoplasm | 1.1.1.35 | ((HK51_RS15325 or HK51_RS09615 or WP_071526697.1 or HK51_RS05920) and unknown gene) or HK51_RS15325 or HK51_RS09615 or WP_071526697.1 or HK51_RS05920 | -
3-hydroxyacyl-CoA dehydrogenase (3-oxotetradecanoyl-CoA) | 3-Oxotetradecanoyl-CoA + proton + Nicotinamide adenine dinucleotide - reduced <=> (S)-3-Hydroxytetradecanoyl-CoA + Nicotinamide adenine dinucleotide | cytoplasm | 1.1.1.35 | (unknown gene and (HK51_RS09615 or WP_071526697.1 or HK51_RS15325 or HK51_RS05920)) or HK51_RS05920 or HK51_RS15325 or WP_071526697.1 or HK51_RS09615 | -
3-hydroxyacyl-CoA dehydrogenase (3-oxohexadecanoyl-CoA) | 3-oxopalmitoyl-CoA(4-) + proton + Nicotinamide adenine dinucleotide - reduced <=> (S)-3-Hydroxyhexadecanoyl-CoA + Nicotinamide adenine dinucleotide | cytoplasm | 1.1.1.35 | (unknown gene and (HK51_RS15325 or WP_071526697.1 or HK51_RS09615 or HK51_RS05920)) or HK51_RS05920 or WP_071526697.1 or HK51_RS09615 or HK51_RS15325 | -
3-hydroxyadipyl-CoA dehydrogenase (NADH) | (3S)-3-Hydroxyadipyl-CoA + Nicotinamide adenine dinucleotide => proton + Nicotinamide adenine dinucleotide - reduced + 3-Oxoadipyl-CoA | cytoplasm | 1.1.1.35 | (unknown gene and (HK51_RS15325 or HK51_RS09615 or WP_071526697.1 or HK51_RS05920)) or HK51_RS15325 or WP_071526697.1 or HK51_RS09615 or HK51_RS05920 | -
Palmitoyl Coenzyme A Hydrolase | docosanoylcoa + Water <=> Coenzyme A + Behenic acid + proton | cytoplasm | - | WP_009652884.1 or HK51_RS19500 or HK51_RS17235 or WP_004151123.1 | -
Palmitoyl Coenzyme A Hydrolase | Water + tetracosanoyl-CoA (n-C24:0CoA) <=> Coenzyme A + proton + lignocerate | cytoplasm | 3.1.2.2 | HK51_RS17235 or WP_004151123.1 or HK51_RS19500 or WP_009652884.1 | -
RE3237 | Water + nervonyl coenzyme A <=> Coenzyme A + proton + nervonate | cytoplasm | - | HK51_RS19500 or WP_009652884.1 or HK51_RS17235 or WP_004151123.1 | -
RE3238 | 11-cis-eicosenoyl-CoA + Water <=> Eicosenoic acid + Coenzyme A + proton | cytoplasm | - | HK51_RS19500 or WP_009652884.1 or HK51_RS17235 or WP_004151123.1 | -
RE3239 | cis-13-docosenoyl-CoA + Water <=> Coenzyme A + docosenoic acid (C22:1) + proton | cytoplasm | - | WP_009652884.1 or HK51_RS19500 or WP_004151123.1 or HK51_RS17235 | -

Genes: HK51_RS18525, HK51_RS12125, HK51_RS25685, HK51_RS00795, HK51_RS11815, HK51_RS12115, HK51_RS22805, HK51_RS12135, HK51_RS05965, HK51_RS05405, WP_004151338.1, HK51_RS05415, HK51_RS08540, HK51_RS05920, HK51_RS15325, WP_002910904.1, HK51_RS02035, WP_004150815.1, HK51_RS09615, WP_071526697.1, WP_009652884.1, HK51_RS19500, HK51_RS17235, WP_004151123.1